One subsystem of Path2Models BMID000000142113, a genome-scale metabolic model of Campylobacter jejuni subsp. jejuni (strain IA3902): 12 reactions and 13 genes.
The model assigns no subsystems; reactions are grouped by the KEGG pathway of their KEGG reaction, so a group may be only a fragment of its pathway. Arrows are two-way because the pipeline did not curate directions.

1. protoheme ferro-lyase (protoporphyrin-forming), EC 4.99.1.1
   2 H(+) + heme b ⇌ Fe(2+) + Protoporphyrin  (intracellular)
   Genes: CJSA_0473 or CJSA_0792
   KEGG R00310

2. Fe(II):oxygen oxidoreductase, EC 1.16.3.1
   4 H(+) + 4 Fe(2+) + dioxygen ⇌ 4 Fe(3+) + 2 H2O  (intracellular)
   Genes: CJSA_0580
   KEGG R00078

3. Uroporphyrinogen-III carboxy-lyase, EC 4.1.1.37
   4 H(+) + uroporphyrinogen III(8-) ⇌ 4 CO(2) + coproporphyrinogen III(4-)  (intracellular)
   Genes: CJSA_1181
   KEGG R03197

4. coproporphyrinogen-III:S-adenosyl-L-methionine oxidoreductase(decarboxylating), EC 1.3.99.22
   2 CO(2) + 2 5'-deoxyadenosine + protoporphyrinogen(2-) + 2 L-methionine zwitterion ⇌ 2 S-adenosyl-L-methionine + coproporphyrinogen III(4-)  (intracellular)
   Genes: CJSA_0548 or CJSA_0935
   KEGG R06895

5. Coproporphyrinogen:oxygen oxidoreductase(decarboxylating), EC 1.3.3.3
   2 H(+) + dioxygen + coproporphyrinogen III(4-) ⇌ 2 CO(2) + 2 H2O + protoporphyrinogen(2-)  (intracellular)
   Genes: CJSA_0548 or CJSA_0935
   KEGG R03220

6. Uroporphyrinogen I carboxy-lyase, EC 4.1.1.37
   4 H(+) + uroporphyrinogen I ⇌ 4 CO(2) + coproporphyrinogen I  (intracellular)
   Genes: CJSA_1181
   KEGG R04972

7. Hydroxymethylbilane hydro-lyase(cyclizing), EC 4.2.1.75
   H2O + uroporphyrinogen III(8-) ⇌ preuroporphyrinogen(8-)  (intracellular)
   Genes: CJSA_1022
   KEGG R03165

8. porphobilinogen:(4-[2-carboxyethyl]-3-[carboxymethyl]pyrrol-2-yl)methyltransferase (hydrolysing), EC 2.5.1.61, 4.2.1.24, 4.3.1.8
   H2O + 4 porphobilinogen(1-) ⇌ 4 NH4(+) + preuroporphyrinogen(8-)  (intracellular)
   Genes: CJSA_0512
   KEGG R00084

9. 5-aminolevulinate hydro-lyase (adding 5-aminolevulinate and cyclizing; porphobilinogen-forming), EC 4.2.1.24
   H(+) + 2 H2O + porphobilinogen(1-) ⇌ 2 5-aminolevulinate  (intracellular)
   Genes: CJSA_0938
   KEGG R00036

10. (S)-4-Amino-5-oxopentanoate 4,5-aminomutase, EC 5.4.3.8
   5-aminolevulinate ⇌ (S)-4-amino-5-oxopentanoic acid zwitterion  (intracellular)
   Genes: CJSA_0808
   KEGG R02272

11. L-glutamate-semialdehyde: NADP+ oxidoreductase(L-glutamyl-tRNA(Glu)-forming), EC 1.2.1.70
   H(+) + NADPH + L-glutamyl-tRNA(Glu) ⇌ (S)-4-amino-5-oxopentanoic acid zwitterion + NADP(+) + tRNA(Glu)  (intracellular)
   Genes: CJSA_0509
   KEGG R04109

12. L-glutamate:tRNA(Glu) ligase (AMP-forming), EC 6.1.1.17, 6.1.1.24
   ATP + L-glutamate + tRNA(Glu) ⇌ diphosphate(3-) + AMP + L-glutamyl-tRNA(Glu)  (intracellular)
   Genes: CJSA_0800 or CJSA_1226
   KEGG R05578

Genes: CJSA_0548, CJSA_0935, CJSA_0473, CJSA_0792, CJSA_0580, CJSA_1181, CJSA_1022, CJSA_0512, CJSA_0938, CJSA_0808, CJSA_0509, CJSA_0800, CJSA_1226

Subsystem: Porphyrin and chlorophyll metabolism